Murein Biosynthesis in an organism or community that the file does not name
Subsystem of SRR9220395.asm1 (Gibbons-Lab/2021_microbiome_course_data), a genome-scale metabolic model of an organism or community that the file does not name. It holds 13 reactions and 6 genes.
The model file names no subsystems; reactions are grouped by the subsystem or pathway that their identifiers have in BiGG, VMH, KEGG or MetaCyc, so a group may be only a fragment of its pathway.

reaction | equation | compartment | EC | gene rule | PMID
N-Acetylneuraminate pyruvate-lyase | N-Acetyl-D-mannosamine + H2O + Phosphoenolpyruvate <=> N-Acetylneuraminate + Phosphate | cytosol | 2.5.1.56 | - | -
Murein D,D-carboxypeptidase (murein5p3p) (periplasm) | H2O + Two linked disacharide pentapeptide and tripeptide murein units (uncrosslinked, middle of chain) => D-Alanine + Two linked disacharide tetrapeptide and tripeptide murein units (uncrosslinked, middle of chain) | periplasm | 3.4.16.4 | k141_14_35 | -
Murein L,D-carboxypeptidase (murein4p3p) (periplasm) | H2O + Two linked disacharide tetrapeptide and tripeptide murein units (uncrosslinked, middle of chain) => D-Alanine + Two linked disacharide tripeptide murein units (uncrosslinked, middle of chain) | periplasm | 3.4.17.13 | - | -
Murein polymerizing transglycosylase | 2 Undecaprenyl-diphospho-N-acetylmuramoyl-(N-acetylglucosamine)-L-ala-D-glu-meso-2,6-diaminopimeloyl-D-ala-D-ala [cytosol] => 2 H+ [cytosol] + Two linked disacharide pentapeptide murein units (uncrosslinked, middle of chain) [periplasm] + 2 Undecaprenyl diphosphate [cytosol] | several | - | k141_229_10 or k141_46_43 or k141_50_46 or (k141_229_10 and k141_50_46) or (k141_46_43 and k141_50_46) | -
Murein crosslinking transpeptidase 1A:(A2pm->D-ala) (periplasm) | Two linked disacharide pentapeptide murein units (uncrosslinked, middle of chain) => D-Alanine + Two disacharide linked murein units, pentapeptide crosslinked tetrapeptide (A2pm->D-ala) (middle of chain) | periplasm | - | k141_126_63 or k141_185_13 or k141_229_10 or k141_46_43 or (k141_126_63 and k141_185_13 and k141_229_10) or (k141_126_63 and k141_185_13 and k141_46_43) | -
Murein D,D-carboxypeptidase (murein5px4p) (periplasm) | H2O + Two disacharide linked murein units, pentapeptide crosslinked tetrapeptide (A2pm->D-ala) (middle of chain) => D-Alanine + Two disacharide linked murein units, tetrapeptide corsslinked tetrapeptide (A2pm->D-ala) (middle of chain) | periplasm | 3.4.16.4 | k141_14_35 | -
Murein crosslinking transpeptidase 1B:(A2pm->A2pm) (periplasm) | Two linked disacharide pentapeptide murein units (uncrosslinked, middle of chain) => D-Alanyl-D-alanine + Two disacharide linked murein units, pentapeptide corsslinked tripeptide (A2pm->A2pm) (middle of chain) | periplasm | - | k141_126_63 or k141_229_10 or k141_46_43 | -
Murein D,D-carboxypeptidase (murein5p5p) (periplasm) | H2O + Two linked disacharide pentapeptide murein units (uncrosslinked, middle of chain) => D-Alanine + Two linked disacharide pentapeptide and tetrapeptide murein units (uncrosslinked, middle of chain) | periplasm | 3.4.16.4 | k141_14_35 | -
Murein D,D-carboxypeptidase (murein5p4p) (periplasm) | H2O + Two linked disacharide pentapeptide and tetrapeptide murein units (uncrosslinked, middle of chain) => D-Alanine + Two linked disacharide tetrapeptide murein units (uncrosslinked, middle of chain) | periplasm | 3.4.16.4 | k141_14_35 | -
Murein L,D-carboxypeptidase (murein4p4p) (periplasm) | H2O + Two linked disacharide tetrapeptide murein units (uncrosslinked, middle of chain) => D-Alanine + Two linked disacharide tetrapeptide and tripeptide murein units (uncrosslinked, middle of chain) | periplasm | 3.4.17.13 | - | -
Murein polymerizing transglycosylase 2 (three linked units) | Two linked disacharide pentapeptide murein units (uncrosslinked, middle of chain) [periplasm] + Undecaprenyl-diphospho-N-acetylmuramoyl-(N-acetylglucosamine)-L-ala-D-glu-meso-2,6-diaminopimeloyl-D-ala-D-ala [cytosol] => H+ [cytosol] + Three linked disacharide pentapeptide murein units (uncrosslinked, middle of chain) [periplasm] + Undecaprenyl diphosphate [cytosol] | several | - | k141_229_10 or k141_46_43 or k141_50_46 or (k141_229_10 and k141_50_46) or (k141_46_43 and k141_50_46) | -
Murein crosslinking transpeptidase 1A:(A2pm->D-ala) (periplasm) | Three linked disacharide pentapeptide murein units (uncrosslinked, middle of chain) => 2 D-Alanine + Three disacharide linked murein units (pentapeptide crosslinked tetrapeptide (A2pm->D-ala) tetrapeptide corsslinked tetrapeptide (A2pm->D-ala)) (middle of chain) | periplasm | - | k141_126_63 or k141_185_13 or k141_229_10 or k141_46_43 or (k141_126_63 and k141_185_13 and k141_229_10) or (k141_126_63 and k141_185_13 and k141_46_43) | -
Murein D,D-carboxypeptidase (murein5px4px4p) (periplasm) | H2O + Three disacharide linked murein units (pentapeptide crosslinked tetrapeptide (A2pm->D-ala) tetrapeptide corsslinked tetrapeptide (A2pm->D-ala)) (middle of chain) => D-Alanine + Three disacharide linked murein units (tetrapeptide crosslinked tetrapeptide (A2pm->D-ala) & tetrapeptide corsslinked tetrapeptide (A2pm->D-ala)) (middle of chain) | periplasm | 3.4.16.4 | k141_14_35 | -

Genes: k141_126_63, k141_185_13, k141_229_10, k141_46_43, k141_14_35, k141_50_46